Pathway: Pathogenic Escherichia coli infection - Enterobacter sp. PGRG2
KEGG pathway enj05130
Organism: Enterobacter sp. PGRG2 (Prokaryotes > Bacteria > Enterobacteria > Enterobacter)
The steps and any description are KEGG's general ones. This genome's genes are matched to them by orthology.
Class: Human Diseases > Infectious disease: bacterial

Enteropathogenic E. coli (EPEC) and enterohemorrhagic E. coli (EHEC) are closely related pathogenic strains of Escherichia coli. The hallmark of EPEC/EHEC infections is induction of attaching and effacing (A/E) lesions that damage intestinal epithelial cells. The capacity to form A/E lesions is encoded mainly by the locus of enterocyte effacement (LEE) pathogenicity island. Tir, Map, EspF, EspG are known LEE-encoded effector proteins secreted via the type III secretion system, which is also LEE-encoded, into the host cell. EPEC and EHEC Tir's link the extracellular bacterium to the cell cytoskeleton. Map and EspF are involved in mitochondrion membrane permeabilization. EspG interacts with tubulins and stimulates microtubule destabilization. LEE-encoded adhesin or intimin (Eae) is exported via the general secretory pathway to the periplasm, where it is inserted into the outer membrane. In addition to Tir, two potential host cell-carried intimin receptors, beta1 integrin (ITGB1) and nucleolin (NCL), have so far been identified. The distinguishing feature of EHEC is the elaboration of Shiga-like toxin (Stx). Stx cleaves ribosomal RNA, thereby disrupting protein synthesis and killing the intoxicated epithelial or endothelial cells.

## Genes
* gapA (QRD42_13295): (GenBank) glyceraldehyde-3-phosphate dehydrogenase [K00134; EC 1.2.1.12]
* gap (QRD42_15830): (GenBank) type I glyceraldehyde-3-phosphate dehydrogenase [K00134; EC 1.2.1.12]
